AGORA 1.03 Clostridium sp. 7_2_43FAA: Pentose and glucuronate interconversions
Organism: Clostridium sp. 7_2_43FAA
9 reactions and 11 genes.

1. L-arabinitol:NADP oxidoreductase (ABTOXy)
   L-arabinitol + NADP+ <=> L-arabinose + H+ + NADPH  (cytosol)
   Genes: 457396.3.peg.1446

2. glucuronate isomerase (D-glucuronate) (GUI1), EC 5.3.1.12
   D-glucuronate <=> D-Fructuronate  (cytosol)
   Genes: 457396.3.peg.85

3. Mannonate oxidoreductase (MANAO), EC 1.1.1.57
   D-Mannonate + NAD+ <=> D-Fructuronate + H+ + NADH  (cytosol)
   Genes: 457396.3.peg.82

4. glucuronate isomerase (D-galacturonate) (GUI2), EC 5.3.1.12
   D-Galacturonate <=> D-Tagaturonate  (cytosol)
   Genes: 457396.3.peg.85

5. D-mannonate hydrolyase (MNNH), EC 4.2.1.8
   D-Mannonate => 2-Dehydro-3-deoxy-D-gluconate + H2O  (cytosol)
   Genes: 457396.3.peg.84

6. 2-dehydro-3-deoxygluconokinase (DDGLK), EC 2.7.1.178, 2.7.1.45
   2-Dehydro-3-deoxy-D-gluconate + ATP => 2-Dehydro-3-deoxy-D-gluconate 6-phosphate + ADP + H+  (cytosol)
   Genes: 457396.3.peg.2219 or 457396.3.peg.77

7. L-ribulose-5-phosphate 3-epimerase (RB5PE)
   L-Ribulose 5-phosphate <=> L-Xylulose 5-phosphate  (cytosol)
   Genes: 457396.3.peg.1723

8. UDPglucoseNAD+ oxidoreductase (UDPGDr)
   H2O + 2 NAD+ + UDPglucose <=> 3 H+ + 2 NADH + UDP-D-glucuronate  (cytosol)
   Genes: 457396.3.peg.133 or 457396.3.peg.147 or 457396.3.peg.202

9. xylose isomerase (XYLI1), EC 5.3.1.5
   aldehydo-D-xylose <=> D-xylulose  (cytosol)
   Genes: 457396.3.peg.3122